Carbon fixation in photosynthetic organisms in Treponema succinifaciens (strain ATCC 33096 / DSM 2489 / 6091)
Subsystem of Path2Models BMID000000141565, a genome-scale metabolic model of Treponema succinifaciens (strain ATCC 33096 / DSM 2489 / 6091). It holds 17 reactions and 23 genes.
The model assigns no subsystems; reactions are grouped by the KEGG pathway of their KEGG reaction, so a group may be only a fragment of its pathway. Arrows are two-way because the pipeline did not curate directions.

1. D-fructose-1,6-bisphosphate D-glyceraldehyde-3-phosphate-lyase (glycerone-phosphate-forming) (MNXR2184_i), EC 4.1.2.13
   D-fructofuranose 1,6-bisphosphate(4-) ⇌ D-glyceraldehyde 3-phosphate + glycerone phosphate  (intracellular)
   Genes: TRESU_RS05340 [Tresu_1054] or MetaCyc_GHSS_1071_MONOMER

2. D-glyceraldehyde-3-phosphate:NAD+ oxidoreductase (phosphorylating) (MNXR2549_i), EC 1.2.1.12, 1.2.1.13, 1.2.1.59
   H(+) + NADH(2-) + 3-phosphonato-D-glyceroyl phosphate(4-) ⇌ D-glyceraldehyde 3-phosphate + NAD(+) + phosphate  (intracellular)
   Genes: gap [Tresu_1528] or MetaCyc_GHSS_1569_MONOMER

3. D-glyceraldehyde-3-phosphate aldose-ketose-isomerase (MNXR5115_i), EC 5.3.1.1
   glycerone phosphate ⇌ D-glyceraldehyde 3-phosphate  (intracellular)
   Genes: tpiA [Tresu_0969] or MetaCyc_GHSS_982_MONOMER

4. Sedoheptulose-7-phosphate:D-glyceraldehyde-3-phosphate glycolaldehyde transferase (MNXR56324_i), EC 2.2.1.1
   sedoheptulose 7-phosphate(2-) + D-glyceraldehyde 3-phosphate ⇌ D-xylulose 5-phosphate(2-) + D-ribose 5-phosphate  (intracellular)
   Genes: tkt [Tresu_1465] or MetaCyc_GHSS_1503_MONOMER

5. D-ribose-5-phosphate aldose-ketose-isomerase (MNXR55894_i), EC 5.3.1.20, 5.3.1.6
   D-ribulose 5-phosphate(2-) ⇌ D-ribose 5-phosphate  (intracellular)
   Genes: rpiA [Tresu_2532] or MetaCyc_GHSS_2588_MONOMER

6. D-Ribulose-5-phosphate 3-epimerase (MNXR4653_i), EC 5.1.3.1
   D-xylulose 5-phosphate(2-) ⇌ D-ribulose 5-phosphate(2-)  (intracellular)
   Genes: rpe [Tresu_1871] or MetaCyc_GHSS_1913_MONOMER

7. D-Fructose 6-phosphate:D-glyceraldehyde-3-phosphate glycolaldehyde transferase (MNXR35646_i), EC 2.2.1.1
   D-xylulose 5-phosphate(2-) + D-erythrose 4-phosphate(2-) ⇌ D-glyceraldehyde 3-phosphate + beta-D-fructofuranose 6-phosphate(2-)  (intracellular)
   Genes: tkt [Tresu_1465] or MetaCyc_GHSS_1503_MONOMER

8. D-glyceraldehyde-3-phosphate:NADP+ oxidoreductase (phosphorylating) (MNXR2550_i), EC 1.2.1.13, 1.2.1.59
   H(+) + 3-phosphonato-D-glyceroyl phosphate(4-) + NADPH ⇌ NADP(+) + D-glyceraldehyde 3-phosphate + phosphate  (intracellular)
   Genes: gap [Tresu_1528]

9. D-Fructose-1,6-bisphosphate 1-phosphohydrolase (MNXR39683_i), EC 3.1.3.11
   H2O + D-fructofuranose 1,6-bisphosphate(4-) ⇌ beta-D-fructofuranose 6-phosphate(2-) + phosphate  (intracellular)
   Genes: TRESU_RS01740 [Tresu_0342] or TRESU_RS11210 [Tresu_2204]

10. (S)-malate:NAD+ oxidoreductase (MNXR3464_i), EC 1.1.1.299, 1.1.1.37, 1.1.1.38
   H(+) + NADH(2-) + oxaloacetate ⇌ NAD(+) + (S)-malate  (intracellular)
   Genes: MetaCyc_GHSS_1346_MONOMER

11. Sedoheptulose 1,7-bisphosphate D-glyceraldehyde-3-phosphate-lyase (MNXR2186_i), EC 4.1.2.-, 4.1.2.13
   D-erythrose 4-phosphate(2-) + glycerone phosphate ⇌ sedoheptulose 1,7-bisphosphate(4-)  (intracellular)
   Genes: TRESU_RS05340 [Tresu_1054]

12. ATP:3-phospho-D-glycerate 1-phosphotransferase (MNXR4189_i), EC 2.7.2.3
   3-phosphonato-D-glyceroyl phosphate(4-) + ADP ⇌ 3-phospho-D-glycerate + ATP  (intracellular)
   Genes: TRESU_RS08480 [Tresu_1661] or MetaCyc_GHSS_1702_MONOMER

13. ATP:pyruvate,phosphate phosphotransferase (MNXR4389_i), EC 2.7.9.1
   pyruvate + ATP + phosphate ⇌ H(+) + diphosphate(3-) + AMP + phosphoenolpyruvate  (intracellular)
   Genes: ppdK [Tresu_0123] or MetaCyc_GHSS_126_MONOMER

14. ATP:oxaloacetate carboxy-lyase (transphosphorylating;phosphoenolpyruvate-forming) (MNXR4383_i), EC 4.1.1.49
   CO(2) + ADP + phosphoenolpyruvate ⇌ ATP + oxaloacetate  (intracellular)
   Genes: TRESU_RS10550 [Tresu_2076]

15. L-Aspartate:2-oxoglutarate aminotransferase (MNXR32641_i), EC 2.6.1.1
   oxaloacetate + L-glutamate ⇌ 2-oxoglutarate + L-aspartate(1-)  (intracellular)
   Genes: TRESU_RS06930 [Tresu_1354] or MetaCyc_GHSS_1388_MONOMER or MetaCyc_GHSS_2584_MONOMER

16. L-Alanine:2-oxoglutarate aminotransferase (MNXR32635_i), EC 2.6.1.2
   pyruvate + L-glutamate ⇌ 2-oxoglutarate + L-alanine zwitterion  (intracellular)
   Genes: TRESU_RS06930 [Tresu_1354]

17. phosphate:oxaloacetate carboxy-lyase (adding phosphate;phosphoenolpyruvate-forming) (MNXR4381_i), EC 4.1.1.31
   H(+) + oxaloacetate + phosphate ⇌ CO(2) + H2O + phosphoenolpyruvate  (intracellular)
   Genes: TRESU_RS10550 [Tresu_2076]

Genes: TRESU_RS05340, MetaCyc_GHSS_1071_MONOMER, gap, MetaCyc_GHSS_1569_MONOMER, tpiA, MetaCyc_GHSS_982_MONOMER, TRESU_RS08480, MetaCyc_GHSS_1702_MONOMER, tkt, MetaCyc_GHSS_1503_MONOMER, rpiA, MetaCyc_GHSS_2588_MONOMER, rpe, MetaCyc_GHSS_1913_MONOMER, TRESU_RS06930, MetaCyc_GHSS_1388_MONOMER, MetaCyc_GHSS_2584_MONOMER, ppdK, MetaCyc_GHSS_126_MONOMER, TRESU_RS10550, TRESU_RS01740, TRESU_RS11210, MetaCyc_GHSS_1346_MONOMER